Tryptophan metabolism in an organism or community that the file does not name
Subsystem of Sphingomonas_sp_MAG_01_testmultiplegenomes (TheMEMOLab/SalmonMicrobialGenomeAtlas_SMGA), a genome-scale metabolic model of an organism or community that the file does not name. It holds 4 reactions and 2 genes.
The model file names no subsystems; reactions are grouped by the subsystem or pathway that their identifiers have in BiGG, VMH, KEGG or MetaCyc, so a group may be only a fragment of its pathway.

reaction | equation | compartment | EC | gene rule | PMID
R_rxn00478: L tryptophan oxygen 2 3 oxidoreductase decyclizing | O2 + L-Tryptophan -> L Formylkynurenine | cytosol | 1.13.11.11, 1.13.11.52 | Sphingomonas_sp._MAG_01__testmultiplegenomes.RAST.CDS.418 | -
R_rxn00728: L Kynurenine hydrolase | H2O + L Kynurenine <-> H+ + L-Alanine + Anthranilate | cytosol | 3.7.1.3 | Sphingomonas_sp._MAG_01__testmultiplegenomes.RAST.CDS.2723 | -
R_rxn01930: 3 Hydroxy L kynurenine hydrolase | H2O + 3 Hydroxy L kynurenine -> H+ + L-Alanine + 3 Hydroxyanthranilate | cytosol | 3.7.1.3 | Sphingomonas_sp._MAG_01__testmultiplegenomes.RAST.CDS.2723 | -
R_rxn02989: R04293 | 2 Amino 3 carboxymuconate semialdehyde -> H2O + Quinolinate | cytosol | - | unknown gene | -